Pathway: Biosynthesis of amino acids - Mycolicibacterium aichiense
KEGG pathway maic01230
Organism: Mycolicibacterium aichiense (Prokaryotes > Bacteria > Actinomycetota > Mycolicibacterium)
Derived from the reference map by orthology, which does not show that the pathway is active here.
Class: Pathway map

Valine/isoleucine biosynthesis, pyruvate => valine / 2-oxobutanoate => isoleucine (module M00019, complete in this genome):
1. Pyruvate => (S)-2-Acetolactate. (S)-2-Acetolactate + CO2 <=> 2 Pyruvate (R00226, EC 2.2.1.6). Catalysed by acetolactate synthase I/II/III large subunit: ilvX (MAIC_06010), MAIC_14440, ilvB (MAIC_17900), MAIC_30350; acetolactate synthase I/III small subunit: ilvH (MAIC_17910).
2. (S)-2-Acetolactate <=> 3-Hydroxy-3-methyl-2-oxobutanoic acid (R05071, EC 1.1.1.86). Catalysed by ketol-acid reductoisomerase: ilvC (MAIC_17920).
3. 3-Hydroxy-3-methyl-2-oxobutanoic acid => (R)-2,3-Dihydroxy-3-methylbutanoate. (R)-2,3-Dihydroxy-3-methylbutanoate + NADP+ <=> 3-Hydroxy-3-methyl-2-oxobutanoic acid + NADPH + H+ (R04440, EC 1.1.1.86). Catalysed by ketol-acid reductoisomerase: ilvC.
Alternative to steps 2-3: (S)-2-Acetolactate => (R)-2,3-Dihydroxy-3-methylbutanoate. (R)-2,3-Dihydroxy-3-methylbutanoate + NADP+ <=> (S)-2-Acetolactate + NADPH + H+ (R04439, EC 1.1.1.86). Catalysed by ketol-acid reductoisomerase: ilvC.
4. (R)-2,3-Dihydroxy-3-methylbutanoate => 3-Methyl-2-oxobutanoic acid. (R)-2,3-Dihydroxy-3-methylbutanoate <=> 3-Methyl-2-oxobutanoic acid + H2O (R04441, EC 4.2.1.9). Catalysed by dihydroxy-acid dehydratase: ilvD (MAIC_53940).
5. 3-Methyl-2-oxobutanoic acid <=> L-Valine. L-Valine + 2-Oxoglutarate <=> 3-Methyl-2-oxobutanoic acid + L-Glutamate (R01214, EC 2.6.1.42). Catalysed by branched-chain amino acid aminotransferase: ilvE (MAIC_33550), MAIC_37790.
6. New starting compound: 2-Oxobutanoate => (S)-2-Aceto-2-hydroxybutanoate. Pyruvate + 2-Oxobutanoate <=> (S)-2-Aceto-2-hydroxybutanoate + CO2 (R08648, EC 2.2.1.6). Catalysed by acetolactate synthase I/II/III large subunit: ilvX, MAIC_14440, ilvB, MAIC_30350; acetolactate synthase I/III small subunit: ilvH.
7. (S)-2-Aceto-2-hydroxybutanoate <=> (R)-3-Hydroxy-3-methyl-2-oxopentanoate (R05069, EC 1.1.1.86). Catalysed by ketol-acid reductoisomerase: ilvC.
8. (R)-3-Hydroxy-3-methyl-2-oxopentanoate => (R)-2,3-Dihydroxy-3-methylpentanoate. (R)-2,3-Dihydroxy-3-methylpentanoate + NADP+ <=> (R)-3-Hydroxy-3-methyl-2-oxopentanoate + NADPH + H+ (R05068, EC 1.1.1.86). Catalysed by ketol-acid reductoisomerase: ilvC.
9. (R)-2,3-Dihydroxy-3-methylpentanoate => (S)-3-Methyl-2-oxopentanoic acid. (R)-2,3-Dihydroxy-3-methylpentanoate <=> (S)-3-Methyl-2-oxopentanoic acid + H2O (R05070, EC 4.2.1.9). Catalysed by dihydroxy-acid dehydratase: ilvD.
10. (S)-3-Methyl-2-oxopentanoic acid <=> L-Isoleucine. L-Isoleucine + 2-Oxoglutarate <=> (S)-3-Methyl-2-oxopentanoic acid + L-Glutamate (R02199, EC 2.6.1.42). Catalysed by branched-chain amino acid aminotransferase: ilvE, MAIC_37790.

Lysine biosynthesis, succinyl-DAP pathway, aspartate => lysine (module M00016, complete in this genome):
1. L-Aspartate => 4-Phospho-L-aspartate. ATP + L-Aspartate <=> ADP + 4-Phospho-L-aspartate (R00480, EC 2.7.2.4). Catalysed by aspartate kinase: ask (MAIC_03480).
2. 4-Phospho-L-aspartate => L-Aspartate 4-semialdehyde. L-Aspartate 4-semialdehyde + Orthophosphate + NADP+ <=> 4-Phospho-L-aspartate + NADPH + H+ (R02291, EC 1.2.1.11). Catalysed by aspartate-semialdehyde dehydrogenase: asd (MAIC_03490).
3. L-Aspartate 4-semialdehyde => (2S,4S)-4-Hydroxy-2,3,4,5-tetrahydrodipicolinate. L-Aspartate 4-semialdehyde + Pyruvate <=> (2S,4S)-4-Hydroxy-2,3,4,5-tetrahydrodipicolinate + H2O (R10147, EC 4.3.3.7). Catalysed by 4-hydroxy-tetrahydrodipicolinate synthase: dapA (MAIC_20130).
4. (2S,4S)-4-Hydroxy-2,3,4,5-tetrahydrodipicolinate => 2,3,4,5-Tetrahydrodipicolinate. 2,3,4,5-Tetrahydrodipicolinate + NAD+ + H2O <=> (2S,4S)-4-Hydroxy-2,3,4,5-tetrahydrodipicolinate + NADH + H+ (R04198, EC 1.17.1.8). Catalysed by 4-hydroxy-tetrahydrodipicolinate reductase: dapB_2 (MAIC_19900), dapB_3 (MAIC_30580). Alternatively: 2,3,4,5-Tetrahydrodipicolinate + NADP+ + H2O <=> (2S,4S)-4-Hydroxy-2,3,4,5-tetrahydrodipicolinate + NADPH + H+ (R04199, EC 1.17.1.8). Catalysed by 4-hydroxy-tetrahydrodipicolinate reductase: dapB_2, dapB_3.
5. 2,3,4,5-Tetrahydrodipicolinate => N-Succinyl-2-L-amino-6-oxoheptanedioate. Succinyl-CoA + 2,3,4,5-Tetrahydrodipicolinate + H2O <=> CoA + N-Succinyl-2-L-amino-6-oxoheptanedioate (R04365, EC 2.3.1.117). Catalysed by 2,3,4,5-tetrahydropyridine-2,6-dicarboxylate N-succinyltransferase: dapD (MAIC_41860).
6. N-Succinyl-2-L-amino-6-oxoheptanedioate => N-Succinyl-LL-2,6-diaminoheptanedioate. N-Succinyl-LL-2,6-diaminoheptanedioate + 2-Oxoglutarate <=> N-Succinyl-2-L-amino-6-oxoheptanedioate + L-Glutamate (R04475, EC 2.6.1.17). Catalysed by acetylornithine/N-succinyldiaminopimelate aminotransferase: argD_2 (MAIC_31380); N-succinyldiaminopimelate aminotransferase: MAIC_08080.
7. N-Succinyl-LL-2,6-diaminoheptanedioate => LL-2,6-Diaminoheptanedioate. N-Succinyl-LL-2,6-diaminoheptanedioate + H2O <=> Succinate + LL-2,6-Diaminoheptanedioate (R02734, EC 3.5.1.18). Catalysed by succinyl-diaminopimelate desuccinylase: MAIC_23720, dapE (MAIC_41850).
8. LL-2,6-Diaminoheptanedioate <=> meso-2,6-Diaminoheptanedioate (R02735, EC 5.1.1.7). Catalysed by diaminopimelate epimerase: dapF (MAIC_20500).
9. meso-2,6-Diaminoheptanedioate => L-Lysine. meso-2,6-Diaminoheptanedioate <=> L-Lysine + CO2 (R00451, EC 4.1.1.20). Catalysed by diaminopimelate decarboxylase: lysA_1 (MAIC_23770), lysA_2 (MAIC_39520).

Histidine biosynthesis, PRPP => histidine (module M00026, complete in this genome):
1. 5-Phospho-alpha-D-ribose 1-diphosphate => 1-(5-Phospho-D-ribosyl)-ATP. 1-(5-Phospho-D-ribosyl)-ATP + Diphosphate <=> ATP + 5-Phospho-alpha-D-ribose 1-diphosphate (R01071, EC 2.4.2.17). Catalysed by ATP phosphoribosyltransferase: hisG (MAIC_32350).
2. 1-(5-Phospho-D-ribosyl)-ATP => Phosphoribosyl-AMP. 1-(5-Phospho-D-ribosyl)-ATP + H2O <=> Phosphoribosyl-AMP + Diphosphate (R04035, EC 3.6.1.31). Catalysed by phosphoribosyl-ATP pyrophosphohydrolase: hisE (MAIC_32360).
3. Phosphoribosyl-AMP => 5-(5-Phospho-D-ribosylaminoformimino)-1-(5-phosphoribosyl)-imidazole-4-carboxamide. Phosphoribosyl-AMP + H2O <=> 5-(5-Phospho-D-ribosylaminoformimino)-1-(5-phosphoribosyl)-imidazole-4-carboxamide (R04037, EC 3.5.4.19). Catalysed by phosphoribosyl-AMP cyclohydrolase: hisI (MAIC_25160).
4. 5-(5-Phospho-D-ribosylaminoformimino)-1-(5-phosphoribosyl)-imidazole-4-carboxamide <=> N-(5'-Phospho-D-1'-ribulosylformimino)-5-amino-1-(5''-phospho-D-ribosyl)-4-imidazolecarboxamide (R04640, EC 5.3.1.16). Catalysed by phosphoribosyl isomerase A: priA_2 (MAIC_25130).
5. N-(5'-Phospho-D-1'-ribulosylformimino)-5-amino-1-(5''-phospho-D-ribosyl)-4-imidazolecarboxamide => D-erythro-1-(Imidazol-4-yl)glycerol 3-phosphate. N-(5'-Phospho-D-1'-ribulosylformimino)-5-amino-1-(5''-phospho-D-ribosyl)-4-imidazolecarboxamide + L-Glutamine <=> D-erythro-1-(Imidazol-4-yl)glycerol 3-phosphate + 1-(5'-Phosphoribosyl)-5-amino-4-imidazolecarboxamide + L-Glutamate (R04558, EC 4.3.2.10). Catalysed by imidazole glycerol-phosphate synthase subunit HisF: hisF (MAIC_25150); imidazole glycerol-phosphate synthase subunit HisH: hisH (MAIC_25120).
6. D-erythro-1-(Imidazol-4-yl)glycerol 3-phosphate => 3-(Imidazol-4-yl)-2-oxopropyl phosphate. D-erythro-1-(Imidazol-4-yl)glycerol 3-phosphate <=> 3-(Imidazol-4-yl)-2-oxopropyl phosphate + H2O (R03457, EC 4.2.1.19). Catalysed by imidazoleglycerol-phosphate dehydratase: hisB (MAIC_25110).
7. 3-(Imidazol-4-yl)-2-oxopropyl phosphate => L-Histidinol phosphate. L-Histidinol phosphate + 2-Oxoglutarate <=> 3-(Imidazol-4-yl)-2-oxopropyl phosphate + L-Glutamate (R03243, EC 2.6.1.9). Catalysed by histidinol-phosphate aminotransferase: pat (MAIC_02480), hisC (MAIC_25100).
8. L-Histidinol phosphate => L-Histidinol. L-Histidinol phosphate + H2O <=> L-Histidinol + Orthophosphate (R03013, EC 3.1.3.15). Catalysed by histidinol-phosphatase: MAIC_15190.
9. L-Histidinol => L-Histidinal. L-Histidinol + NAD+ <=> L-Histidinal + NADH + H+ (R03012, EC 1.1.1.23). Catalysed by histidinol dehydrogenase: hisD (MAIC_25090).
10. L-Histidinal => L-Histidine. L-Histidinal + H2O + NAD+ <=> L-Histidine + NADH + H+ (R01163, EC 1.1.1.23). Catalysed by histidinol dehydrogenase: hisD.

Shikimate pathway, phosphoenolpyruvate + erythrose-4P => chorismate (module M00022, complete in this genome):
1. Phosphoenolpyruvate + D-Erythrose 4-phosphate => 2-Dehydro-3-deoxy-D-arabino-heptonate 7-phosphate. Phosphoenolpyruvate + D-Erythrose 4-phosphate + H2O <=> 2-Dehydro-3-deoxy-D-arabino-heptonate 7-phosphate + Orthophosphate (R01826, EC 2.5.1.54). Catalysed by 3-deoxy-7-phosphoheptulonate synthase: aroG (MAIC_33180).
2. 2-Dehydro-3-deoxy-D-arabino-heptonate 7-phosphate => 3-Dehydroquinate. 2-Dehydro-3-deoxy-D-arabino-heptonate 7-phosphate <=> 3-Dehydroquinate + Orthophosphate (R03083, EC 4.2.3.4). Catalysed by 3-dehydroquinate synthase: aroB (MAIC_23170).
3. 3-Dehydroquinate => 3-Dehydroshikimate. 3-Dehydroquinate <=> 3-Dehydroshikimate + H2O (R03084, EC 4.2.1.10). Catalysed by 3-dehydroquinate dehydratase II: aroQ (MAIC_23180).
4. 3-Dehydroshikimate => Shikimate. Shikimate + NADP+ <=> 3-Dehydroshikimate + NADPH + H+ (R02413, EC 1.1.1.25). Catalysed by shikimate dehydrogenase: MAIC_10000.
5. Shikimate => Shikimate 3-phosphate. ATP + Shikimate <=> ADP + Shikimate 3-phosphate (R02412, EC 2.7.1.71). Catalysed by shikimate kinase: aroK_1 (MAIC_23160).
6. Shikimate 3-phosphate => 5-O-(1-Carboxyvinyl)-3-phosphoshikimate. Phosphoenolpyruvate + Shikimate 3-phosphate <=> Orthophosphate + 5-O-(1-Carboxyvinyl)-3-phosphoshikimate (R03460, EC 2.5.1.19). Catalysed by 3-phosphoshikimate 1-carboxyvinyltransferase: aroA (MAIC_13460).
7. 5-O-(1-Carboxyvinyl)-3-phosphoshikimate => Chorismate. 5-O-(1-Carboxyvinyl)-3-phosphoshikimate <=> Chorismate + Orthophosphate (R01714, EC 4.2.3.5). Catalysed by chorismate synthase: aroC (MAIC_23150).

Glycolysis, core module involving three-carbon compounds (module M00002, complete in this genome):
1. Glycerone phosphate <=> D-Glyceraldehyde 3-phosphate. D-Glyceraldehyde 3-phosphate <=> Glycerone phosphate (R01015, EC 5.3.1.1). Catalysed by triosephosphate isomerase (TIM): tpiA (MAIC_23950).
2. D-Glyceraldehyde 3-phosphate <=> 3-Phospho-D-glyceroyl phosphate. D-Glyceraldehyde 3-phosphate + Orthophosphate + NAD+ <=> 3-Phospho-D-glyceroyl phosphate + NADH + H+ (R01061, EC 1.2.1.12). Catalysed by glyceraldehyde 3-phosphate dehydrogenase (phosphorylating): MAIC_23930.
3. 3-Phospho-D-glyceroyl phosphate <=> 3-Phospho-D-glycerate. ATP + 3-Phospho-D-glycerate <=> ADP + 3-Phospho-D-glyceroyl phosphate (R01512, EC 2.7.2.3). Catalysed by phosphoglycerate kinase: pgk (MAIC_23940).
4. 3-Phospho-D-glycerate <=> 2-Phospho-D-glycerate. 2-Phospho-D-glycerate <=> 3-Phospho-D-glycerate (R01518, EC 5.4.2.11). Catalysed by 2,3-bisphosphoglycerate-dependent phosphoglycerate mutase: gpmA (MAIC_48860).
5. 2-Phospho-D-glycerate <=> Phosphoenolpyruvate. 2-Phospho-D-glycerate <=> Phosphoenolpyruvate + H2O (R00658, EC 4.2.1.11). Catalysed by enolase 1/2/3: eno (MAIC_10490).
6. Phosphoenolpyruvate => Pyruvate. ATP + Pyruvate <=> ADP + Phosphoenolpyruvate (R00200, EC 2.7.1.40). Catalysed by pyruvate kinase: pyk (MAIC_32270), MAIC_32900.

Threonine biosynthesis, aspartate => homoserine => threonine (module M00018, complete in this genome):
1. L-Aspartate => 4-Phospho-L-aspartate. Reaction R00480 (ask), as in step 1 of module M00016.
2. 4-Phospho-L-aspartate => L-Aspartate 4-semialdehyde. Reaction R02291 (asd), as in step 2 of module M00016.
3. L-Aspartate 4-semialdehyde => L-Homoserine. L-Homoserine + NAD+ <=> L-Aspartate 4-semialdehyde + NADH + H+ (R01773, EC 1.1.1.3). Catalysed by homoserine dehydrogenase: MAIC_39510. Alternatively: L-Homoserine + NADP+ <=> L-Aspartate 4-semialdehyde + NADPH + H+ (R01775, EC 1.1.1.3). Catalysed by homoserine dehydrogenase: MAIC_39510.
4. L-Homoserine => O-Phospho-L-homoserine. ATP + L-Homoserine <=> ADP + O-Phospho-L-homoserine (R01771, EC 2.7.1.39). Catalysed by homoserine kinase: thrB (MAIC_39490).
5. O-Phospho-L-homoserine => L-Threonine. O-Phospho-L-homoserine + H2O <=> L-Threonine + Orthophosphate (R01466, EC 4.2.3.1). Catalysed by threonine synthase: MAIC_28830, thrC (MAIC_39500).

Ornithine biosynthesis, glutamate => ornithine (module M00028, complete in this genome):
1. L-Glutamate => N-Acetyl-L-glutamate. Acetyl-CoA + L-Glutamate <=> CoA + N-Acetyl-L-glutamate (R00259, EC 2.3.1.1). Catalysed by amino-acid N-acetyltransferase: MAIC_20230; glutamate N-acetyltransferase / amino-acid N-acetyltransferase: argJ (MAIC_31400); N-acetylglutamate synthase: MAIC_49840.
2. N-Acetyl-L-glutamate => N-Acetyl-L-glutamate 5-phosphate. ATP + N-Acetyl-L-glutamate <=> ADP + N-Acetyl-L-glutamate 5-phosphate (R02649, EC 2.7.2.8). Catalysed by acetylglutamate kinase: argB (MAIC_31390).
3. N-Acetyl-L-glutamate 5-phosphate => N-Acetyl-L-glutamate 5-semialdehyde. N-Acetyl-L-glutamate 5-semialdehyde + Orthophosphate + NADP+ <=> N-Acetyl-L-glutamate 5-phosphate + NADPH + H+ (R03443, EC 1.2.1.38). Catalysed by N-acetyl-gamma-glutamyl-phosphate reductase: argC (MAIC_31410).
4. N-Acetyl-L-glutamate 5-semialdehyde => N-Acetylornithine. N-Acetylornithine + 2-Oxoglutarate <=> N-Acetyl-L-glutamate 5-semialdehyde + L-Glutamate (R02283, EC 2.6.1.11). Catalysed by acetylornithine/N-succinyldiaminopimelate aminotransferase: argD_2.
5. N-Acetylornithine => L-Ornithine. N-Acetylornithine + L-Glutamate <=> L-Ornithine + N-Acetyl-L-glutamate (R02282, EC 2.3.1.35). Catalysed by glutamate N-acetyltransferase / amino-acid N-acetyltransferase: argJ.

Pentose phosphate pathway, non-oxidative phase, fructose-6P => ribose-5P (module M00007, complete in this genome):
1. D-Fructose 6-phosphate + D-Glyceraldehyde 3-phosphate <=> D-Erythrose 4-phosphate + D-Xylulose 5-phosphate (R01067, EC 2.2.1.1). Catalysed by transketolase: y4mN (MAIC_17780), MAIC_17790, tkt (MAIC_24080).
2. D-Erythrose 4-phosphate + D-Fructose 6-phosphate <=> Sedoheptulose 7-phosphate + D-Glyceraldehyde 3-phosphate. Sedoheptulose 7-phosphate + D-Glyceraldehyde 3-phosphate <=> D-Erythrose 4-phosphate + D-Fructose 6-phosphate (R08575, EC 2.2.1.2). Catalysed by transaldolase: tal (MAIC_24070).
3. Sedoheptulose 7-phosphate + D-Glyceraldehyde 3-phosphate <=> D-Ribose 5-phosphate + D-Xylulose 5-phosphate (R01641, EC 2.2.1.1). Catalysed by transketolase: y4mN, MAIC_17790, tkt.
4. D-Xylulose 5-phosphate <=> D-Ribulose 5-phosphate. D-Ribulose 5-phosphate <=> D-Xylulose 5-phosphate (R01529, EC 5.1.3.1). Catalysed by ribulose-phosphate 3-epimerase: rpe (MAIC_23630).
5. D-Ribulose 5-phosphate <=> D-Ribose 5-phosphate. D-Ribose 5-phosphate <=> D-Ribulose 5-phosphate (R01056, EC 5.3.1.6). Catalysed by ribose 5-phosphate isomerase B: derI1 (MAIC_17840), rpiB (MAIC_36590).

Serine biosynthesis, glycerate-3P => serine (module M00020, complete in this genome):
1. 3-Phospho-D-glycerate <=> 3-Phosphonooxypyruvate. 3-Phospho-D-glycerate + NAD+ <=> 3-Phosphonooxypyruvate + NADH + H+ (R01513, EC 1.1.1.95). Catalysed by D-3-phosphoglycerate dehydrogenase / 2-oxoglutarate reductase: serA_2 (MAIC_17940).
2. 3-Phosphonooxypyruvate <=> O-Phospho-L-serine. O-Phospho-L-serine + 2-Oxoglutarate <=> 3-Phosphonooxypyruvate + L-Glutamate (R04173, EC 2.6.1.52). Catalysed by phosphoserine aminotransferase: serC (MAIC_08390).
3. O-Phospho-L-serine => L-Serine. O-Phospho-L-serine + H2O <=> L-Serine + Orthophosphate (R00582, EC 3.1.3.3). Catalysed by phosphoserine phosphatase: serB (MAIC_17100).

Citrate cycle, first carbon oxidation, oxaloacetate => 2-oxoglutarate (module M00010, complete in this genome):
1. Oxaloacetate + Acetyl-CoA => Citrate. Citrate + CoA <=> Acetyl-CoA + H2O + Oxaloacetate (R00351, EC 2.3.3.1). Catalysed by citrate synthase: MAIC_08450, gltA (MAIC_08500).
2. Citrate => Isocitrate. Citrate <=> cis-Aconitate + H2O (R01325, EC 4.2.1.3). Catalysed by aconitate hydratase: acnA (MAIC_24320). Then: Isocitrate <=> cis-Aconitate + H2O (R01900, EC 4.2.1.3). Catalysed by aconitate hydratase: acnA. Alternatively: Citrate <=> Isocitrate (R01324, EC 4.2.1.3). Catalysed by aconitate hydratase: acnA.
3. Isocitrate => 2-Oxoglutarate. Isocitrate + NADP+ <=> Oxalosuccinate + NADPH + H+ (R01899, EC 1.1.1.42). Catalysed by isocitrate dehydrogenase: MAIC_11910. Then: Oxalosuccinate <=> 2-Oxoglutarate + CO2 (R00268, EC 1.1.1.42). Catalysed by isocitrate dehydrogenase: MAIC_11910. Alternatively: Isocitrate + NADP+ <=> 2-Oxoglutarate + CO2 + NADPH + H+ (R00267, EC 1.1.1.42). Catalysed by isocitrate dehydrogenase: MAIC_11910.

Proline biosynthesis, glutamate => proline (module M00015, complete in this genome):
1. L-Glutamate => L-Glutamyl 5-phosphate. ATP + L-Glutamate <=> ADP + L-Glutamyl 5-phosphate (R00239, EC 2.7.2.11). Catalysed by glutamate 5-kinase: proB (MAIC_35920).
2. L-Glutamyl 5-phosphate => L-Glutamate 5-semialdehyde. L-Glutamate 5-semialdehyde + Orthophosphate + NADP+ <=> L-Glutamyl 5-phosphate + NADPH + H+ (R03313, EC 1.2.1.41). Catalysed by glutamate-5-semialdehyde dehydrogenase: proA (MAIC_35820).
3. L-Glutamate 5-semialdehyde => (S)-1-Pyrroline-5-carboxylate. L-Glutamate 5-semialdehyde <=> (S)-1-Pyrroline-5-carboxylate + H2O (R03314). Non-enzymatic.
4. (S)-1-Pyrroline-5-carboxylate => L-Proline. L-Proline + NADP+ <=> (S)-1-Pyrroline-5-carboxylate + NADPH + H+ (R01251, EC 1.5.1.2). Catalysed by pyrroline-5-carboxylate reductase: proC (MAIC_48770).

Arginine biosynthesis, ornithine => arginine (module M00844, complete in this genome):
1. Carbamoyl phosphate + L-Ornithine => L-Citrulline. Carbamoyl phosphate + L-Ornithine <=> Orthophosphate + L-Citrulline (R01398, EC 2.1.3.3). Catalysed by ornithine carbamoyltransferase: argF (MAIC_31370).
2. L-Citrulline + L-Aspartate => N-(L-Arginino)succinate. ATP + L-Citrulline + L-Aspartate <=> AMP + Diphosphate + N-(L-Arginino)succinate (R01954, EC 6.3.4.5). Catalysed by argininosuccinate synthase: argG (MAIC_31350).
3. N-(L-Arginino)succinate => L-Arginine + Fumarate. N-(L-Arginino)succinate <=> Fumarate + L-Arginine (R01086, EC 4.3.2.1). Catalysed by argininosuccinate lyase: argH (MAIC_31340).

Cysteine biosynthesis, homocysteine + serine => cysteine (module M00338, complete in this genome):
1. L-Serine + L-Homocysteine => L-Cystathionine. L-Serine + L-Homocysteine <=> L-Cystathionine + H2O (R01290, EC 4.2.1.22). Catalysed by cystathionine beta-synthase: MAIC_44190.
2. L-Cystathionine => L-Cysteine. L-Cystathionine + H2O <=> L-Cysteine + Ammonia + 2-Oxobutanoate (R01001, EC 4.4.1.1). Catalysed by cystathionine gamma-lyase: MAIC_18080.

Methionine biosynthesis, aspartate => homoserine => methionine (module M00017, partly present):
1. L-Aspartate => 4-Phospho-L-aspartate. Reaction R00480 (ask), as in step 1 of module M00016.
2. 4-Phospho-L-aspartate => L-Aspartate 4-semialdehyde. Reaction R02291 (asd), as in step 2 of module M00016.
3. L-Aspartate 4-semialdehyde => L-Homoserine. Reaction R01773 (MAIC_39510), as in step 3 of module M00018. Alternatively: Reaction R01775 (MAIC_39510), as in step 3 of module M00018.
4. L-Homoserine => O-Succinyl-L-homoserine. Succinyl-CoA + L-Homoserine <=> CoA + O-Succinyl-L-homoserine (R01777, EC 2.3.1.46). Catalysed by homoserine O-acetyltransferase/O-succinyltransferase: metX (MAIC_11890).
5. O-Succinyl-L-homoserine => L-Cystathionine. O-Succinyl-L-homoserine + L-Cysteine <=> L-Cystathionine + Succinate (R03260, EC 2.5.1.48). Catalysed by cystathionine gamma-synthase: metB (MAIC_44160).
6. From the product of step 3: L-Homoserine => O-Phospho-L-homoserine. Reaction R01771 (thrB), as in step 4 of module M00018.
7. O-Phospho-L-homoserine => L-Cystathionine. Reaction R13363. No gene is listed for this step.
8. L-Cystathionine => L-Homocysteine. Reaction R01286. No gene is listed for this step.
9. L-Homocysteine => L-Methionine. 5-Methyltetrahydrofolate + L-Homocysteine <=> Tetrahydrofolate + L-Methionine (R00946, EC 2.1.1.13). Catalysed by 5-methyltetrahydrofolate--homocysteine methyltransferase: MAIC_32440.

Tryptophan biosynthesis, chorismate => tryptophan (module M00023, partly present):
1. Chorismate => Anthranilate. Chorismate + Ammonia <=> Anthranilate + Pyruvate + H2O (R00985, EC 4.1.3.27). Catalysed by anthranilate synthase component I: trpE (MAIC_25200). Alternatively: Chorismate + L-Glutamine <=> Anthranilate + Pyruvate + L-Glutamate (R00986, EC 4.1.3.27). Catalysed by anthranilate synthase component I: trpE.
2. Anthranilate => N-(5-Phospho-D-ribosyl)anthranilate. Reaction R01073. No gene is listed for this step.
3. N-(5-Phospho-D-ribosyl)anthranilate <=> 1-(2-Carboxyphenylamino)-1-deoxy-D-ribulose 5-phosphate (R03509, EC 5.3.1.24). Catalysed by phosphoribosyl isomerase A: priA_2.
4. 1-(2-Carboxyphenylamino)-1-deoxy-D-ribulose 5-phosphate => Indoleglycerol phosphate. 1-(2-Carboxyphenylamino)-1-deoxy-D-ribulose 5-phosphate <=> Indoleglycerol phosphate + CO2 + H2O (R03508, EC 4.1.1.48). Catalysed by indole-3-glycerol phosphate synthase: trpC (MAIC_25220).
5. Indoleglycerol phosphate => L-Tryptophan. L-Serine + Indoleglycerol phosphate <=> L-Tryptophan + D-Glyceraldehyde 3-phosphate + H2O (R02722, EC 4.2.1.20). Catalysed by tryptophan synthase alpha chain: trpA (MAIC_25240); tryptophan synthase beta chain: trpB (MAIC_25230).

Phenylalanine biosynthesis, chorismate => phenylpyruvate => phenylalanine (module M00024, partly present):
1. Chorismate <=> Prephenate (R01715, EC 5.4.99.5). Catalysed by chorismate mutase: MAIC_09390, MAIC_28750.
2. Prephenate => Phenylpyruvate. Prephenate <=> Phenylpyruvate + H2O + CO2 (R01373, EC 4.2.1.51, 4.2.1.91). Catalysed by cyclohexadienyl dehydratase: pheC (MAIC_27780); prephenate dehydratase: pheA (MAIC_01870).
3. Phenylpyruvate => L-Phenylalanine. L-Phenylalanine + 2-Oxoglutarate <=> Phenylpyruvate + L-Glutamate (R00694, EC 2.6.1.9). Catalysed by histidinol-phosphate aminotransferase: pat, hisC.

Tyrosine biosynthesis, chorismate => HPP => tyrosine (module M00025, partly present):
1. Chorismate => Prephenate. Reaction R01715 (MAIC_09390, MAIC_28750), as in step 1 of module M00024.
2. Prephenate => 3-(4-Hydroxyphenyl)pyruvate. Prephenate + NAD+ <=> 3-(4-Hydroxyphenyl)pyruvate + CO2 + NADH + H+ (R01728, EC 1.3.1.12). Catalysed by prephenate dehydrogenase: MAIC_02850.
3. 3-(4-Hydroxyphenyl)pyruvate => L-Tyrosine. L-Tyrosine + 2-Oxoglutarate <=> 3-(4-Hydroxyphenyl)pyruvate + L-Glutamate (R00734, EC 2.6.1.9). Catalysed by histidinol-phosphate aminotransferase: pat, hisC.

Isoleucine biosynthesis, pyruvate => 2-oxobutanoate (module M00535, partly present):
1. Pyruvate => (R)-2-Methylmalate. Reaction R07399. No gene is listed for this step.
2. (R)-2-Methylmalate => 2-Methylmaleate. (R)-2-Methylmalate <=> 2-Methylmaleate + H2O (R03896, EC 4.2.1.35). Catalysed by 3-isopropylmalate/(R)-2-methylmalate dehydratase large subunit: leuC (MAIC_18010); 3-isopropylmalate/(R)-2-methylmalate dehydratase small subunit: leuD (MAIC_18020).
3. 2-Methylmaleate => D-erythro-3-Methylmalate. 2-Methylmaleate + H2O <=> D-erythro-3-Methylmalate (R03898, EC 4.2.1.35). Catalysed by 3-isopropylmalate/(R)-2-methylmalate dehydratase large subunit: leuC; 3-isopropylmalate/(R)-2-methylmalate dehydratase small subunit: leuD.
4. D-erythro-3-Methylmalate => 2-Oxobutanoate. 2-Oxobutanoate + CO2 + NADH + H+ <=> D-erythro-3-Methylmalate + NAD+ (R00994, EC 1.1.1.85). Catalysed by 3-isopropylmalate dehydrogenase: leuB (MAIC_17950).

Formaldehyde assimilation, ribulose monophosphate pathway (module M00345, partly present):
1. D-Ribulose 5-phosphate + Formaldehyde <=> D-arabino-Hex-3-ulose 6-phosphate. Reaction R05338. No gene is listed for this step.
2. D-arabino-Hex-3-ulose 6-phosphate <=> D-Fructose 6-phosphate. Reaction R05339. No gene is listed for this step.
3. D-Fructose 6-phosphate <=> D-Fructose 1,6-bisphosphate. ATP + D-Fructose 6-phosphate <=> ADP + D-Fructose 1,6-bisphosphate (R00756, EC 2.7.1.11). Catalysed by 6-phosphofructokinase 2: MAIC_21280; ATP-dependent phosphofructokinase / diphosphate-dependent phosphofructokinase: pfkA (MAIC_17550).
4. D-Fructose 1,6-bisphosphate <=> D-Glyceraldehyde 3-phosphate. D-Fructose 1,6-bisphosphate <=> Glycerone phosphate + D-Glyceraldehyde 3-phosphate (R01068, EC 4.1.2.13). Catalysed by fructose-bisphosphate aldolase, class I: MAIC_11470; fructose-bisphosphate aldolase, class II: MAIC_26560, fbaA (MAIC_50730).

Further reactions:
L-Threonine => 2-Oxobutanoate. L-Threonine <=> 2-Oxobutanoate + Ammonia (R00996, EC 4.3.1.19). Catalysed by threonine dehydratase: ilvA (MAIC_24890).
L-Methionine => S-Adenosyl-L-methionine. Orthophosphate + Diphosphate + S-Adenosyl-L-methionine <=> ATP + L-Methionine + H2O (R00177, EC 2.5.1.6). Catalysed by S-adenosylmethionine synthetase: metK (MAIC_23520).
L-Arogenate => L-Phenylalanine. L-Arogenate <=> L-Phenylalanine + H2O + CO2 (R00691, EC 4.2.1.51, 4.2.1.91). Catalysed by cyclohexadienyl dehydratase: pheC; prephenate dehydratase: pheA.
O-Acetyl-L-serine + Hydrogen sulfide => L-Cysteine. O-Acetyl-L-serine + Hydrogen sulfide <=> L-Cysteine + Acetate (R00897, EC 2.5.1.47). Catalysed by cysteine synthase: MAIC_02460, MAIC_04010.
D-Ribose 5-phosphate => 5-Phospho-alpha-D-ribose 1-diphosphate. ATP + D-Ribose 5-phosphate <=> AMP + 5-Phospho-alpha-D-ribose 1-diphosphate (R01049, EC 2.7.6.1). Catalysed by ribose-phosphate pyrophosphokinase: prs (MAIC_10400).
L-Aspartate 4-semialdehyde => L-2,4-Diaminobutanoate. L-Glutamate + L-Aspartate 4-semialdehyde <=> 2-Oxoglutarate + L-2,4-Diaminobutanoate (R06977, EC 2.6.1.76). Catalysed by diaminobutyrate-2-oxoglutarate transaminase: ectB (MAIC_44780).
Pyruvate => Oxaloacetate. ATP + Pyruvate + HCO3- <=> ADP + Orthophosphate + Oxaloacetate (R00344, EC 6.4.1.1). Catalysed by pyruvate carboxylase: pyc (MAIC_18240).
3-Methyl-2-oxobutanoic acid => alpha-Isopropylmalate. alpha-Isopropylmalate + CoA <=> Acetyl-CoA + 3-Methyl-2-oxobutanoic acid + H2O (R01213, EC 2.3.3.13). Catalysed by 2-isopropylmalate synthase: leuA (MAIC_03370).
alpha-Isopropylmalate => (2R,3S)-3-Isopropylmalate. (2R,3S)-3-Isopropylmalate <=> alpha-Isopropylmalate (R10170, EC 4.2.1.33). Catalysed by 3-isopropylmalate/(R)-2-methylmalate dehydratase large subunit: leuC; 3-isopropylmalate/(R)-2-methylmalate dehydratase small subunit: leuD.
(2R,3S)-3-Isopropylmalate => 4-Methyl-2-oxopentanoate. (2R,3S)-3-Isopropylmalate + NAD+ <=> 4-Methyl-2-oxopentanoate + CO2 + NADH + H+ (R10052, EC 1.1.1.85). Catalysed by 3-isopropylmalate dehydrogenase: leuB.
L-Aspartate => L-Asparagine. ATP + L-Aspartate + L-Glutamine + H2O <=> AMP + Diphosphate + L-Asparagine + L-Glutamate (R00578, EC 6.3.5.4). Catalysed by asparagine synthase (glutamine-hydrolysing): asnB_1 (MAIC_19110), asnB_2 (MAIC_33450).
L-Glutamate => L-Glutamine. ATP + L-Glutamate + Ammonia <=> ADP + Orthophosphate + L-Glutamine (R00253, EC 6.3.1.2). Catalysed by glutamine synthetase: glnT (MAIC_03440), MAIC_19130, glnA3 (MAIC_28990), glnA_1 (MAIC_33680), glnA_2 (MAIC_33780), MAIC_34760, MAIC_35620, glnN (MAIC_36390).
L-Glutamine => L-Glutamate. 2 L-Glutamate + NADP+ <=> L-Glutamine + 2-Oxoglutarate + NADPH + H+ (R00114, EC 1.4.1.13). Catalysed by glutamate synthase (NADPH) large chain: MAIC_01580, MAIC_32290; glutamate synthase (NADPH) small chain: gltD (MAIC_01590), MAIC_32280.
L-Threonine <=> Glycine. L-Threonine <=> Glycine + Acetaldehyde (R00751, EC 4.1.2.48). Catalysed by threonine aldolase: ltaE (MAIC_34970).
Glycine <=> L-Serine. 5,10-Methylenetetrahydrofolate + Glycine + H2O <=> Tetrahydrofolate + L-Serine (R00945, EC 2.1.2.1). Catalysed by glycine hydroxymethyltransferase: glyA (MAIC_44000).
L-Serine => Pyruvate. L-Serine <=> Pyruvate + Ammonia (R00220, EC 4.3.1.19). Catalysed by threonine dehydratase: ilvA.
2-Oxoglutarate <=> L-Glutamate. L-Alanine + 2-Oxoglutarate <=> Pyruvate + L-Glutamate (R00258, EC 2.6.1.2). Catalysed by alanine-synthesizing transaminase: MAIC_14540, MAIC_51510.
(S)-1-Pyrroline-5-carboxylate => L-Proline. L-Proline + NAD+ <=> (S)-1-Pyrroline-5-carboxylate + NADH + H+ (R01248, EC 1.5.1.2). Catalysed by pyrroline-5-carboxylate reductase: proC.
O-Phospho-L-serine => L-Cysteine. O-Phospho-L-serine + Hydrogen sulfide <=> L-Cysteine + Orthophosphate (R07274, EC 2.5.1.47). Catalysed by cysteine synthase: MAIC_02460, MAIC_04010.
L-Histidinol => L-Histidine. L-Histidinol + 2 NAD+ + H2O <=> L-Histidine + 2 NADH + 2 H+ (R01158, EC 1.1.1.23). Catalysed by histidinol dehydrogenase: hisD.
L-Leucine <=> 4-Methyl-2-oxopentanoate. L-Leucine + 2-Oxoglutarate <=> 4-Methyl-2-oxopentanoate + L-Glutamate (R01090, EC 2.6.1.42). Catalysed by branched-chain amino acid aminotransferase: ilvE, MAIC_37790.

Modules complete in this genome:
Valine/isoleucine biosynthesis, pyruvate => valine / 2-oxobutanoate => isoleucine (M00019)
Serine biosynthesis, glycerate-3P => serine (M00020)
Shikimate pathway, phosphoenolpyruvate + erythrose-4P => chorismate (M00022)
Histidine biosynthesis, PRPP => histidine (M00026)
Ornithine biosynthesis, glutamate => ornithine (M00028)
Ectoine biosynthesis, aspartate => ectoine (M00033)
Cysteine biosynthesis, homocysteine + serine => cysteine (M00338)
Citrate cycle, first carbon oxidation, oxaloacetate => 2-oxoglutarate (M00010)
Glycolysis, core module involving three-carbon compounds (M00002)
PRPP biosynthesis, ribose-5P => PRPP (M00005)
Pentose phosphate pathway, non-oxidative phase, fructose-6P => ribose-5P (M00007)
Proline biosynthesis, glutamate => proline (M00015)
Lysine biosynthesis, succinyl-DAP pathway, aspartate => lysine (M00016)
Threonine biosynthesis, aspartate => homoserine => threonine (M00018)
Isoleucine biosynthesis, threonine => 2-oxobutanoate => isoleucine (M00570)
Leucine biosynthesis, 2-oxoisovalerate => 2-oxoisocaproate (M00432)
Arginine biosynthesis, ornithine => arginine (M00844)
